A KEGG organism pathway
Organism: Sinocyclocheilus anshuiensis (Eukaryotes > Animals > Fishes > Cypriniformes) (part 9 of 14)
Genes are placed on KEGG's reference pathway by orthology. The organism may not use every step.

[Further reactions]
* 3',5'-Cyclic AMP <=> AMP. 3',5'-Cyclic AMP + H2O <=> AMP (R00191, EC 3.1.4.17, 3.1.4.53). Catalysed by cAMP-specific phosphodiesterase 4: 107653658, pde4d (107657895), 107659050, 107665846, 107671696, 107674699, 107680260, 107680520, pde4bb (107681771), 107688476, 107692372, 107699688, 107703358, 107704165; cGMP-inhibited 3',5'-cyclic phosphodiesterase B: 107688169, 107700615; dual 3',5'-cyclic-AMP and -GMP phosphodiesterase 11: 107657382, 107671328, 107684552, 107685581; calcium/calmodulin-dependent 3',5'-cyclic nucleotide phosphodiesterase: 107656131, 107657778, pde1cb, 107676083, 107677308, 107699023; cGMP-dependent 3',5'-cyclic phosphodiesterase: 107681906, pde2a; high affinity cAMP-specific 3',5'-cyclic phosphodiesterase 7: 107656157, 107663678; high affinity cAMP-specific and IBMX-insensitive 3',5'-cyclic phosphodiesterase 8: 107662428, 107665234, 107701941, 107703933; cAMP and cAMP-inhibited cGMP 3',5'-cyclic phosphodiesterase 10: 107660237, pde10a; cGMP-inhibited 3',5'-cyclic phosphodiesterase A: 107656239, pde3a.
* dATP <=> dADP. dATP + Pyruvate <=> dADP + Phosphoenolpyruvate (R01138, EC 2.7.1.40). Catalysed by pyruvate kinase: 107661438, 107665073, 107668482, pklr, 107696282, 107698187.
* dADP <=> dAMP. ATP + dAMP <=> ADP + dADP (R01547, EC 2.7.4.3). Catalysed by adenylate kinase: 107653866, 107659053, ak5l, 107668591, 107670285, 107672580, 107674927, ak7a, ak8, 107681791, 107692375, 107703241, 107704768; adenylate kinase: ak6, 107673357; adenylate/nucleoside-diphosphate kinase: ak9.
* dAMP <=> Deoxyadenosine. dAMP + H2O <=> Deoxyadenosine + Orthophosphate (R02088, EC 3.1.3.5, 3.1.3.89). Catalysed by 5'-nucleotidase: 107653825, nt5m, 107656928, nt5c1ab, 107668815, 107673949, 107675257, 107675450, 107685775, 107686470, 107687927, 107695992, 107699105, 107702103, 107704322; 5'-deoxynucleotidase: 107675094, 107676251; 5'-nucleotidase: nt5e, 107680304.
* Deoxyadenosine <=> Deoxyinosine. Deoxyadenosine + H2O <=> Deoxyinosine + Ammonia (R02556, EC 3.5.4.4). Catalysed by adenosine deaminase: 107673052, ada; adenosine deaminase CECR1: 107656410, ada2b, ada2a, 107700932.
* Deoxyadenosine <=> Adenine. Deoxyadenosine + Orthophosphate <=> Adenine + 2-Deoxy-D-ribose 1-phosphate (R02557, EC 2.4.2.1). Catalysed by purine-nucleoside phosphorylase: 107655042, 107672190, pnp5b, 107685744, pnp5a, 107694926, 107700705, 107703870, 107704990.
* dAMP <=> Deoxyadenosine. ATP + Deoxyadenosine <=> ADP + dAMP (R02089, EC 2.7.1.76). Catalysed by deoxycitidine/deoxyadenosine/deoxyguanosine kinase: 107661628, 107669325, dck, 107700028.
* Sulfite <=> Sulfate. Sulfite + Oxygen + H2O <=> Sulfate + Hydrogen peroxide (R00533, EC 1.8.3.1). Catalysed by sulfite oxidase: suox (107683635), 107696022.
* Hydrogen sulfide <=> S-Sulfanylglutathione. Hydrogen sulfide + Glutathione + Quinone <=> S-Sulfanylglutathione + Hydroquinone (R11929, EC 1.8.5.8). Catalysed by eukaryotic sulfide quinone oxidoreductase: 107662445, 107662477, 107688928.
* S-Sulfanylglutathione <=> Sulfite. S-Sulfanylglutathione + Oxygen + H2O <=> Glutathione + Sulfite (R08678, EC 1.13.11.18). Catalysed by sulfur dioxygenase: ethe1 (107673323).
* Cob(I)yrinate a,c diamide <=> Adenosyl cobyrinate a,c diamide. Cob(I)yrinate a,c diamide + ATP <=> Adenosyl cobyrinate a,c diamide + Triphosphate (R05220, EC 2.5.1.17). Catalysed by cob(I)alamin adenosyltransferase: 107654603, 107672637.
* 1-(5'-Phosphoribosyl)-5-amino-4-imidazolecarboxamide <=> 5-Amino-4-imidazolecarboxyamide. 1-(5'-Phosphoribosyl)-5-amino-4-imidazolecarboxamide + Diphosphate <=> 5-Amino-4-imidazolecarboxyamide + 5-Phospho-alpha-D-ribose 1-diphosphate (R04378, EC 2.4.2.7). Catalysed by adenine phosphoribosyltransferase: aprt.
* Hypoxanthine <=> Deoxyinosine. Deoxyinosine + Orthophosphate <=> Hypoxanthine + 2-Deoxy-D-ribose 1-phosphate (R02748, EC 2.4.2.1). Catalysed by purine-nucleoside phosphorylase: 107655042, 107672190, pnp5b, 107685744, pnp5a, 107694926, 107700705, 107703870, 107704990.
* IMP <=> Hypoxanthine. IMP + Diphosphate <=> Hypoxanthine + 5-Phospho-alpha-D-ribose 1-diphosphate (R01132, EC 2.4.2.8). Catalysed by hypoxanthine phosphoribosyltransferase: hprt1, 107661384, 107688789, hprt1l.
* IMP <=> GMP. IMP + Ammonia + NADP+ <=> GMP + NADPH + H+ (R01134, EC 1.7.1.7). Catalysed by GMP reductase: 107696222, 107702110.
* Dimethylallyl diphosphate <=> tRNA containing 6-isopentenyladenosine. Dimethylallyl diphosphate + tRNA adenine <=> Diphosphate + tRNA containing 6-isopentenyladenosine (R01122, EC 2.5.1.75). Catalysed by tRNA dimethylallyltransferase: 107687082, trit1 (107691527).
* 3-Methyl-2-oxobutanoic acid <=> [Dihydrolipoyllysine-residue (2-methylpropanoyl)transferase] S-(2-methylpropanoyl)dihydrolipoyllysine. 3-Methyl-2-oxobutanoic acid + Enzyme N6-(lipoyl)lysine <=> [Dihydrolipoyllysine-residue (2-methylpropanoyl)transferase] S-(2-methylpropanoyl)dihydrolipoyllysine + CO2 (R01701, EC 1.2.4.4). Catalysed by 2-oxoisovalerate dehydrogenase E1 component subunit alpha: 107662140, 107676752; 2-oxoisovalerate dehydrogenase E1 component subunit beta: bckdhb, 107689156.
* 2-Oxobutanoate <=> 2-(alpha-Hydroxypropyl)thiamine diphosphate. 2-Oxobutanoate + Thiamin diphosphate <=> 2-(alpha-Hydroxypropyl)thiamine diphosphate + CO2 (R10996, EC 1.2.4.4). Catalysed by 2-oxoisovalerate dehydrogenase E1 component subunit alpha: 107662140, 107676752; 2-oxoisovalerate dehydrogenase E1 component subunit beta: bckdhb, 107689156.
* 2-(alpha-Hydroxypropyl)thiamine diphosphate <=> Enzyme N6-(S-propyldihydrolipoyl)lysine. 2-(alpha-Hydroxypropyl)thiamine diphosphate + Enzyme N6-(lipoyl)lysine <=> Enzyme N6-(S-propyldihydrolipoyl)lysine + Thiamin diphosphate (R10997, EC 1.2.4.4). Catalysed by 2-oxoisovalerate dehydrogenase E1 component subunit alpha: 107662140, 107676752; 2-oxoisovalerate dehydrogenase E1 component subunit beta: bckdhb, 107689156.
* (S)-3-Methyl-2-oxopentanoic acid <=> [Dihydrolipoyllysine-residue (2-methylpropanoyl)transferase] S-(2-methylbutanoyl)dihydrolipoyllysine. (S)-3-Methyl-2-oxopentanoic acid + Enzyme N6-(lipoyl)lysine <=> [Dihydrolipoyllysine-residue (2-methylpropanoyl)transferase] S-(2-methylbutanoyl)dihydrolipoyllysine + CO2 (R04225, EC 1.2.4.4). Catalysed by 2-oxoisovalerate dehydrogenase E1 component subunit alpha: 107662140, 107676752; 2-oxoisovalerate dehydrogenase E1 component subunit beta: bckdhb, 107689156.
* (S)-2-Methylbutanoyl-CoA <=> [Dihydrolipoyllysine-residue (2-methylpropanoyl)transferase] S-(2-methylbutanoyl)dihydrolipoyllysine. (S)-2-Methylbutanoyl-CoA + Enzyme N6-(dihydrolipoyl)lysine <=> CoA + [Dihydrolipoyllysine-residue (2-methylpropanoyl)transferase] S-(2-methylbutanoyl)dihydrolipoyllysine (R03174, EC 2.3.1.168). Catalysed by 2-oxoisovalerate dehydrogenase E2 component (dihydrolipoyl transacylase): 107653638, dbt, 107681723.
* D-Fructose <=> D-Fructose 6-phosphate. ATP + D-Fructose <=> ADP + D-Fructose 6-phosphate (R00760, EC 2.7.1.1). Catalysed by hexokinase: 107654226, hk1, hk2, 107676583, 107676584.
* D-Fructose <=> D-Fructose 1-phosphate. ATP + D-Fructose <=> ADP + D-Fructose 1-phosphate (R00866, EC 2.7.1.3). Catalysed by ketohexokinase: 107681984, khk (107693158).
* D-Fructose 1-phosphate <=> Glycerone phosphate. D-Fructose 1-phosphate <=> Glycerone phosphate + D-Glyceraldehyde (R02568, EC 4.1.2.13). Catalysed by fructose-bisphosphate aldolase, class I: 107654538, 107660454, 107660459, 107661107, aldocb, 107661943, 107665267, aldoca, 107674678, 107689930, 107704813.
* alpha-D-Glucose <=> beta-D-Glucose (R01602, EC 5.1.3.3). Catalysed by aldose 1-epimerase: 107699302.
* beta-D-Glucose <=> beta-D-Glucose 6-phosphate. ATP + beta-D-Glucose <=> ADP + beta-D-Glucose 6-phosphate (R01600, EC 2.7.1.1, 2.7.1.2). Catalysed by hexokinase: 107654226, hk1, hk2, 107676583, 107676584; glucokinase: 107657322, 107703174.
* beta-D-Glucose <=> beta-D-Glucose 6-phosphate. beta-D-Glucose + ADP <=> beta-D-Glucose 6-phosphate + AMP (R09086, EC 2.7.1.147). Catalysed by ADP-dependent glucokinase: adpgk, 107689317, 107693168, 107701056.
* alpha-D-Glucose <=> Dextrin. Dextrin + H2O <=> D-Glucose + Dextrin (R01791, EC 3.2.1.3). Catalysed by maltase-glucoamylase: 107660689, 107687769.
* alpha-D-Glucose 6-phosphate <=> alpha-D-Glucose. alpha-D-Glucose 6-phosphate + H2O <=> alpha-D-Glucose + Orthophosphate (R01788, EC 3.1.3.9). Catalysed by glucose-6-phosphatase: 107653953, 107654044, 107658515, g6pc3 (107693680), g6pc1a.1 (107695523), g6pc1a.2 (107695525).
* (Man)1 (Ser/Thr)1 <=> (GlcNAc)1 (Man)1 (Ser/Thr)1. UDP-N-acetyl-D-glucosamine + G13027 <=> UDP + G13026 (R07619, EC 2.4.1.-). Catalysed by beta-1,2-N-acetylglucosaminyltransferase: 107675946, 107692396.
* (GlcNAc)1 (Man)1 (Ser/Thr)1 <=> (GlcNAc)2 (Man)1 (Ser/Thr)1. UDP-N-acetyl-D-glucosamine + G13026 <=> UDP + G13028 (R07621, EC 2.4.1.-). Catalysed by mannosyl alpha-1,6-glycoprotein beta-1,6-N-acetyl-glucosaminyltransferase, isozyme B: mgat5b.
* CTP <=> CMP. CTP + H2O <=> CMP + Diphosphate (R00515, EC 3.6.1.9, 3.6.1.-). Catalysed by ectonucleotide pyrophosphatase/phosphodiesterase family member 1/3: enpp1, 107685780, 107701883; putative bifunctional nucleoside triphosphate pyrophosphatase / methyltransferase: asmtl (107673687).
* CMP <=> Cytidine. CMP + H2O <=> Cytidine + Orthophosphate (R00511, EC 3.1.3.5, 3.1.3.91). Catalysed by 5'-nucleotidase: 107653825, nt5m, 107656928, nt5c1ab, 107668815, 107673949, 107675257, 107675450, 107685775, 107686470, 107687927, 107695992, 107699105, 107702103, 107704322; 5'-nucleotidase: nt5e, 107680304; 7-methylguanosine nucleotidase: 107658004, 107661006, nt5c3a (107697280).
* Cytidine <=> Uridine. Cytidine + H2O <=> Uridine + Ammonia (R01878, EC 3.5.4.5). Catalysed by cytidine deaminase: 107664226, 107664227, cdab (107680435), 107683547; cytidine deaminase: 107676859, 107692129.
* Malonate <=> Malonyl-CoA. ATP + Malonate + CoA <=> AMP + Diphosphate + Malonyl-CoA (R12300, EC 6.2.1.76, 6.2.1.-). Catalysed by malonyl-CoA/methylmalonyl-CoA synthetase: acsf3.
* Uracil <=> Pseudouridine 5'-phosphate. Uracil + D-Ribose 5-phosphate <=> Pseudouridine 5'-phosphate + H2O (R01055, EC 4.2.1.70). Catalysed by pseudouridylate synthase / pseudouridine kinase: 107661485.
* CMP <=> Cytidine. ATP + Cytidine <=> ADP + CMP (R00513, EC 2.7.1.48). Catalysed by uridine kinase: 107661633, uckl1a (107668066), 107668082, 107671758, 107673346, 107675098, 107675745, 107676254, uck2b (107681732), 107695223, 107695269, 107697006.
* CMP <=> Cytidine. UTP + Cytidine <=> UDP + CMP (R00516). Catalysed by uridine kinase: 107661633, uckl1a, 107668082, 107671758, 107673346, 107675098, 107675745, 107676254, uck2b, 107695223, 107695269, 107697006.
* CMP <=> Cytidine. GTP + Cytidine <=> GDP + CMP (R00517, EC 2.7.1.48). Catalysed by uridine kinase: 107661633, uckl1a, 107668082, 107671758, 107673346, 107675098, 107675745, 107676254, uck2b, 107695223, 107695269, 107697006.
* CMP <=> Cytidine. dATP + Cytidine <=> dADP + CMP (R01548). Catalysed by uridine kinase: 107661633, uckl1a, 107668082, 107671758, 107673346, 107675098, 107675745, 107676254, uck2b, 107695223, 107695269, 107697006.
* CMP <=> Cytidine. dGTP + Cytidine <=> dGDP + CMP (R02091). Catalysed by uridine kinase: 107661633, uckl1a, 107668082, 107671758, 107673346, 107675098, 107675745, 107676254, uck2b, 107695223, 107695269, 107697006.
* CMP <=> Cytidine. dCTP + Cytidine <=> dCDP + CMP (R02371). Catalysed by uridine kinase: 107661633, uckl1a, 107668082, 107671758, 107673346, 107675098, 107675745, 107676254, uck2b, 107695223, 107695269, 107697006.
* CMP <=> Cytidine. dUTP + Cytidine <=> dUDP + CMP (R02372). Catalysed by uridine kinase: 107661633, uckl1a, 107668082, 107671758, 107673346, 107675098, 107675745, 107676254, uck2b, 107695223, 107695269, 107697006.
* CTP <=> CDP. CTP + H2O <=> CDP + Orthophosphate (R00569, EC 3.6.1.5). Catalysed by apyrase: 107657573, 107667330, 107673470, entpd1, 107702455, 107704086.
* CDP <=> CMP. ATP + CMP <=> ADP + CDP (R00512, EC 2.7.4.14). Catalysed by UMP-CMP kinase: 107671754, cmpk1; UMP-CMP kinase 2, mitochondrial: 107655309, cmpk2.
* CDP <=> CMP. CDP + H2O <=> CMP + Orthophosphate (R00514, EC 3.6.1.5). Catalysed by apyrase: 107657573, 107667330, 107673470, entpd1, 107702455, 107704086.
* dCTP <=> dCMP. dCTP + H2O <=> dCMP + Diphosphate (R01668, EC 3.6.1.12). Catalysed by dCTP diphosphatase: 107695562, 107695896.
* UTP <=> UDP. UTP + H2O <=> UDP + Orthophosphate (R00159, EC 3.6.1.5). Catalysed by apyrase: 107657573, 107667330, 107673470, entpd1, 107702455, 107704086.
* dUDP <=> dUMP. ATP + dUMP <=> ADP + dUDP (R02098, EC 2.7.4.9). Catalysed by dTMP kinase: 107694123, 107696762.
* dUMP <=> dCMP. dCMP + H2O <=> dUMP + Ammonia (R01663, EC 3.5.4.12). Catalysed by dCMP deaminase: dctd (107671033), 107684975.
* L-Lysine + Biotin <=> Biocytin. Biocytin + H2O <=> Biotin + L-Lysine (R01077, EC 3.5.1.12). Catalysed by biotinidase: btd (107694759).
* D-Proline <=> 1-Pyrroline-2-carboxylate. D-Proline + Oxygen <=> 1-Pyrroline-2-carboxylate + Hydrogen peroxide (R02894, EC 1.4.3.3). Catalysed by D-amino-acid oxidase: 107654625, 107696048.
* Cadaverine <=> 5-Aminopentanal. Cadaverine + H2O + Oxygen <=> 5-Aminopentanal + Ammonia + Hydrogen peroxide (R06740, EC 1.4.3.21). Catalysed by primary-amine oxidase: 107658518, 107689706.
* (S)-2,3,4,5-Tetrahydropyridine-2-carboxylate <=> L-Pipecolate. L-Pipecolate + Oxygen <=> (S)-2,3,4,5-Tetrahydropyridine-2-carboxylate + Hydrogen peroxide (R02204, EC 1.5.3.7). Catalysed by sarcosine oxidase / L-pipecolate oxidase: 107664955.
* D-Serine <=> Pyruvate. D-Serine <=> Pyruvate + Ammonia (R00221, EC 4.3.1.18). Catalysed by D-serine ammonia-lyase: 107687385, 107691276.
* L-Serine <=> Dehydroalanine. L-Serine <=> Dehydroalanine + H2O (R00590, EC 4.3.1.17). Catalysed by L-serine/L-threonine ammonia-lyase: 107679995, 107693090.
* L-Serine <=> L-Cysteine. L-Serine + Hydrogen sulfide <=> L-Cysteine + H2O (R00891, EC 4.2.1.22). Catalysed by cystathionine beta-synthase: 107654262, 107661289, 107667662, 107702723.
* L-Serine <=> 5,10-Methylenetetrahydromethanopterin. L-Serine + 5,6,7,8-Tetrahydromethanopterin <=> 5,10-Methylenetetrahydromethanopterin + Glycine + H2O (R09099, EC 2.1.2.1). Catalysed by glycine hydroxymethyltransferase: 107674655, shmt2, 107701799, 107703425.
* UDP-N-acetyl-alpha-D-glucosamine <=> Chitin. UDP-N-acetyl-alpha-D-glucosamine + Chitin <=> UDP + Chitin (R02335, EC 2.4.1.16). Catalysed by chitin synthase: 107680277, 107680279, 107686321, 107686322, chs1 (107693785).
* Chitin <=> N-Acetyl-D-glucosamine. Chitin + H2O <=> N-Acetyl-D-glucosamine + Chitin (R01206, EC 3.2.1.14). Catalysed by chitinase: 107655031, 107655976, chia.2 (107655977), chia.1 (107655979), 107656993, 107671959, 107685728, 107685745, 107685747.
* N-Acetyl-D-glucosamine <=> N-Acetyl-D-mannosamine (R01207, EC 5.1.3.8). Catalysed by N-acylglucosamine 2-epimerase: 107683888, 107702837.
* Chitin <=> Chitobiose. Chitin + H2O <=> Chitobiose + Chitin (R02334, EC 3.2.1.14). Catalysed by chitinase: 107655031, 107655976, chia.2, chia.1, 107656993, 107671959, 107685728, 107685745, 107685747.
* Chitobiose <=> N-Acetyl-D-glucosamine. Chitobiose + H2O <=> 2 N-Acetyl-D-glucosamine (R00022, EC 3.2.1.52). Catalysed by hexosaminidase: 107655935, hexa, 107700931.
* Uroporphyrinogen I <=> Coproporphyrinogen I. Uroporphyrinogen I <=> Coproporphyrinogen I + 4 CO2 (R04972, EC 4.1.1.37). Catalysed by uroporphyrinogen decarboxylase: 107674254, 107679325.
* Heme <=> Biliverdin. Heme + 3 [Reduced NADPH---hemoprotein reductase] + 3 Oxygen <=> Biliverdin + CO + Fe2+ + 3 [Oxidized NADPH---hemoprotein reductase] + 3 H2O (R00311, EC 1.14.14.18). Catalysed by heme oxygenase 1: 107670922, hmox1b (107676725), 107703893; heme oxygenase 2: 107659301, 107678258, hmox2b (107695708).
* Heme <=> Cytochrome c. Cytochrome c <=> Apocytochrome c + Heme (R02480, EC 4.4.1.17). Catalysed by cytochrome c heme-lyase: 107657763, 107677261, hccsa.1 (107700523).
* Heme <=> Heme O. Heme + H2O + trans,trans-Farnesyl diphosphate <=> Heme O + Diphosphate (R07411, EC 2.5.1.141). Catalysed by heme o synthase: 107692457, cox10 (107704238).
* Heme O <=> Heme A. Heme O + H2O + 2 Acceptor <=> Heme A + 2 Reduced acceptor (R07412, EC 1.17.99.9). Catalysed by heme a synthase: cox15 (107654079).
* L-Proline <=> Hydroxyproline. L-Proline + 2-Oxoglutarate + Oxygen <=> Hydroxyproline + Succinate + CO2 (R01252, EC 1.14.11.2). Catalysed by prolyl 4-hydroxylase: 107660253, 107660410, 107661679, 107668593, 107671120, p4ha3 (107672412), 107684765, 107692857, 107692885, 107692979, 107694065.
* Hydroxyproline <=> L-1-Pyrroline-3-hydroxy-5-carboxylate. Hydroxyproline + NAD+ <=> L-1-Pyrroline-3-hydroxy-5-carboxylate + NADH + H+ (R03291, EC 1.5.1.2). Catalysed by pyrroline-5-carboxylate reductase: 107657373, 107671247, pycr3, 107675279.
* Hydroxyproline <=> L-1-Pyrroline-3-hydroxy-5-carboxylate. Hydroxyproline + NADP+ <=> L-1-Pyrroline-3-hydroxy-5-carboxylate + NADPH + H+ (R03293, EC 1.5.1.2). Catalysed by pyrroline-5-carboxylate reductase: 107657373, 107671247, pycr3, 107675279.
* Hydroxyproline <=> L-1-Pyrroline-3-hydroxy-5-carboxylate. Hydroxyproline + Quinone <=> L-1-Pyrroline-3-hydroxy-5-carboxylate + Hydroquinone (R03295, EC 1.5.5.3). Catalysed by hydroxyproline dehydrogenase: prodh2 (107693688).
* alpha-D-Ribose 1-phosphate <=> D-Ribose 5-phosphate (R01057, EC 5.4.2.2, 5.4.2.7). Catalysed by phosphoglucomutase: 107671769, 107681703, 107692428, 107704513; phosphoglucomutase / phosphopentomutase: pgm2, 107702355.
* UMP <=> UTP. UTP + H2O <=> UMP + Diphosphate (R00662, EC 3.6.1.9, 3.6.1.-). Catalysed by ectonucleotide pyrophosphatase/phosphodiesterase family member 1/3: enpp1, 107685780, 107701883; putative bifunctional nucleoside triphosphate pyrophosphatase / methyltransferase: asmtl.
* UMP <=> Uridine. UMP + H2O <=> Uridine + Orthophosphate (R00963, EC 3.1.3.5). Catalysed by 5'-nucleotidase: 107653825, nt5m, 107656928, nt5c1ab, 107668815, 107673949, 107675257, 107675450, 107685775, 107686470, 107687927, 107695992, 107699105, 107702103, 107704322; 5'-nucleotidase: nt5e, 107680304.
* UMP <=> Uridine. UTP + Uridine <=> UDP + UMP (R00967). Catalysed by uridine kinase: 107661633, uckl1a, 107668082, 107671758, 107673346, 107675098, 107675745, 107676254, uck2b, 107695223, 107695269, 107697006.
* UMP <=> Uridine. GTP + Uridine <=> GDP + UMP (R00968, EC 2.7.1.48). Catalysed by uridine kinase: 107661633, uckl1a, 107668082, 107671758, 107673346, 107675098, 107675745, 107676254, uck2b, 107695223, 107695269, 107697006.
* UMP <=> Uridine. ITP + Uridine <=> IDP + UMP (R00970). Catalysed by uridine kinase: 107661633, uckl1a, 107668082, 107671758, 107673346, 107675098, 107675745, 107676254, uck2b, 107695223, 107695269, 107697006.
* UMP <=> Uridine. dGTP + Uridine <=> dGDP + UMP (R01880). Catalysed by uridine kinase: 107661633, uckl1a, 107668082, 107671758, 107673346, 107675098, 107675745, 107676254, uck2b, 107695223, 107695269, 107697006.
* UMP <=> Uridine. dTTP + Uridine <=> dTDP + UMP (R02097). Catalysed by uridine kinase: 107661633, uckl1a, 107668082, 107671758, 107673346, 107675098, 107675745, 107676254, uck2b, 107695223, 107695269, 107697006.
* UMP <=> Uridine. dCTP + Uridine <=> dCDP + UMP (R02327). Catalysed by uridine kinase: 107661633, uckl1a, 107668082, 107671758, 107673346, 107675098, 107675745, 107676254, uck2b, 107695223, 107695269, 107697006.
* UMP <=> Uridine. dUTP + Uridine <=> dUDP + UMP (R02332). Catalysed by uridine kinase: 107661633, uckl1a, 107668082, 107671758, 107673346, 107675098, 107675745, 107676254, uck2b, 107695223, 107695269, 107697006.
* Riboflavin <=> FMN. FMN + H2O <=> Riboflavin + Orthophosphate (R00548, EC 3.1.3.2). Catalysed by tartrate-resistant acid phosphatase type 5: 107657740, 107659976, 107677271, acp5a (107678211); low molecular weight phosphotyrosine protein phosphatase: 107664107, acp1; lysosomal acid phosphatase: 107656181, 107703295.
* FAD <=> FMN. FAD + H2O <=> AMP + FMN (R00160, EC 3.6.1.9). Catalysed by ectonucleotide pyrophosphatase/phosphodiesterase family member 1/3: enpp1, 107685780, 107701883.
* Thiamin diphosphate <=> Thiamin monophosphate. Thiamin diphosphate + H2O <=> Thiamin monophosphate + Orthophosphate (R00615, EC 3.6.1.15). Catalysed by nucleoside-triphosphatase: ntpcr.
* Thiamin diphosphate <=> Thiamin triphosphate. Thiamin triphosphate + H2O <=> Thiamin diphosphate + Orthophosphate (R00618, EC 3.6.1.28). Catalysed by thiamine-triphosphatase: 107657808, 107693802.
* Thiamin diphosphate <=> Thiamin triphosphate. Thiamin diphosphate + ADP <=> Thiamin triphosphate + AMP (R11319, EC 2.7.4.3). Catalysed by adenylate kinase: 107653866, 107659053, ak5l, 107668591, 107670285, 107672580, 107674927, ak7a, ak8, 107681791, 107692375, 107703241, 107704768.
* 1-Phosphatidyl-D-myo-inositol <=> Inositol 1-phosphate. 1-Phosphatidyl-D-myo-inositol + H2O <=> Inositol 1-phosphate + 1,2-Diacyl-sn-glycerol (R03332, EC 3.1.4.11, 4.6.1.13). Catalysed by phosphatidylinositol phospholipase C, gamma-1: plcg1, 107703619; 1-phosphatidylinositol phosphodiesterase: 107688224, 107693279; phosphatidylinositol phospholipase C, delta: 107653530, 107654535, 107660629, plcd3b, 107670428, 107673750, 107674588, plcd4a, 107688433, 107689396, 107701657; phosphatidylinositol phospholipase C, beta: plcb1l, plcb4b, 107661090, 107661968, 107663134, 107663155, plcb4a, plcb2, 107678738; phosphatidylinositol phospholipase C, gamma-2: 107666218, plcg2, 107684680; phosphatidylinositol phospholipase C, epsilon: 107653923, plce1; phosphatidylinositol phospholipase C, eta: plch1, 107685664, 107687112, plch2a, 107691356, 107697633.
* Inositol 1-phosphate <=> myo-Inositol. Inositol 1-phosphate + H2O <=> myo-Inositol + Orthophosphate (R01185, EC 3.1.3.25). Catalysed by myo-inositol-1(or 4)-monophosphatase: 107653789, impa2, 107674158, 107688552.
* myo-Inositol + CDP-diacylglycerol <=> 1-Phosphatidyl-D-myo-inositol. CDP-diacylglycerol + myo-Inositol <=> CMP + 1-Phosphatidyl-D-myo-inositol (R01802, EC 2.7.8.11). Catalysed by CDP-diacylglycerol--inositol 3-phosphatidyltransferase: 107678876, 107684638.
* 1-Phosphatidyl-D-myo-inositol <=> 1-Phosphatidyl-1D-myo-inositol 3-phosphate. ATP + 1-Phosphatidyl-D-myo-inositol <=> ADP + 1-Phosphatidyl-1D-myo-inositol 3-phosphate (R03362, EC 2.7.1.137, 2.7.1.154). Catalysed by phosphatidylinositol 3-kinase: 107668661, pik3c3 (107691920); phosphatidylinositol-4-phosphate 3-kinase: pik3c2b (107660757), 107690350, pik3c2g (107690894), 107691134.
* 1-Phosphatidyl-D-myo-inositol <=> 1-Phosphatidyl-1D-myo-inositol 3-phosphate. 1-Phosphatidyl-1D-myo-inositol 3-phosphate + H2O <=> 1-Phosphatidyl-D-myo-inositol + Orthophosphate (R03363, EC 3.1.3.64, 3.1.3.67). Catalysed by myotubularin: mtm1 (107668296), 107677984; phosphatidylinositol-3,4,5-trisphosphate 3-phosphatase and dual-specificity protein phosphatase PTEN: ptenb (107669198), ptena (107670848), 107680269, 107689801.
* 1-Phosphatidyl-D-myo-inositol <=> 1-Phosphatidyl-1D-myo-inositol 4-phosphate. 1-Phosphatidyl-1D-myo-inositol 4-phosphate + H2O <=> 1-Phosphatidyl-D-myo-inositol + Orthophosphate (R11680, EC 3.1.3.-). Catalysed by phosphatidylinositol 4-phosphatase: 107694349.
* 1-Phosphatidyl-1D-myo-inositol 4-phosphate <=> 1-Phosphatidyl-D-myo-inositol 4,5-bisphosphate. 1-Phosphatidyl-D-myo-inositol 4,5-bisphosphate + H2O <=> 1-Phosphatidyl-1D-myo-inositol 4-phosphate + Orthophosphate (R04404, EC 3.1.3.36). Catalysed by inositol polyphosphate 5-phosphatase INPP5B/F: 107658126, ocrl (107664315), 107688966, 107703913; inositol polyphosphate 5-phosphatase INPP5E: 107672555, 107699774; synaptojanin: 107693927, 107701148.
* 1-Phosphatidyl-1D-myo-inositol 4-phosphate <=> 1-Phosphatidyl-1D-myo-inositol 3,4-bisphosphate. ATP + 1-Phosphatidyl-1D-myo-inositol 4-phosphate <=> ADP + 1-Phosphatidyl-1D-myo-inositol 3,4-bisphosphate (R05795, EC 2.7.1.154). Catalysed by phosphatidylinositol-4-phosphate 3-kinase: pik3c2b, 107690350, pik3c2g, 107691134.
* 1-Phosphatidyl-1D-myo-inositol 3,4-bisphosphate <=> 1-Phosphatidyl-1D-myo-inositol 3-phosphate. 1-Phosphatidyl-1D-myo-inositol 3,4-bisphosphate + H2O <=> 1-Phosphatidyl-1D-myo-inositol 3-phosphate + Orthophosphate (R07299, EC 3.1.3.66). Catalysed by inositol polyphosphate-4-phosphatase: 107657998, 107660104, 107676472, 107688733, 107688837, 107703845.
* (GlcN)1 (Ino(acyl)-P)1 (Man)4 (EtN)2 (P)2 <=> (GlcN)1 (Ino(acyl)-P)1 (Man)4 (EtN)3 (P)3. Phosphatidylethanolamine + G00141 <=> 1,2-Diacyl-sn-glycerol + G00151 (R05924, EC 2.7.-.-). Catalysed by ethanolamine phosphate transferase 2 subunit G: 107678638.
* Menaquinone <=> Menaquinol. Menaquinone + H+ + NADH <=> Menaquinol + NAD+ (R02964, EC 1.6.5.2). Catalysed by NAD(P)H dehydrogenase (quinone): nqo1 (107663011), 107670699, 107695589.
* 2-Polyprenyl-6-methoxyphenol <=> 2-Polyprenyl-6-methoxy-1,4-benzoquinone. 2-Polyprenyl-6-methoxyphenol + Oxygen <=> 2-Polyprenyl-6-methoxy-1,4-benzoquinone + H2O (R08773, EC 1.14.13.-). Catalysed by 4-hydroxy-3-polyprenylbenzoate 5-hydroxylase / 2-methoxy-6-polyprenylphenol 4-hydroxylase: 107662636, coq6.
* 2-Polyprenyl-6-methoxy-1,4-benzoquinone <=> 2-Polyprenyl-3-methyl-6-methoxy-1,4-benzoquinone. 2-Polyprenyl-6-methoxy-1,4-benzoquinone + S-Adenosyl-L-methionine <=> 2-Polyprenyl-3-methyl-6-methoxy-1,4-benzoquinone + S-Adenosyl-L-homocysteine (R08774). Catalysed by 2-methoxy-6-polyprenyl-1,4-benzoquinol methylase: coq5.
* 2-Polyprenyl-3-methyl-6-methoxy-1,4-benzoquinone <=> 2-Polyprenyl-3-methyl-5-hydroxy-6-methoxy-1,4-benzoquinone. 2-Polyprenyl-3-methyl-6-methoxy-1,4-benzoquinone + Reduced acceptor + Oxygen <=> 2-Polyprenyl-3-methyl-5-hydroxy-6-methoxy-1,4-benzoquinone + Acceptor + H2O (R08775, EC 1.14.13.-). Catalysed by 3-demethoxyubiquinol 3-hydroxylase: 107658455, coq7.
* L-Homocysteine <=> L-Methionine. S-Methyl-L-methionine + L-Homocysteine <=> 2 L-Methionine (R11063, EC 2.1.1.10). Catalysed by homocysteine S-methyltransferase: 107659029, 107692348.
* UDP-glucose <=> D-Glucose 1-phosphate. UDP-glucose + H2O <=> UMP + D-Glucose 1-phosphate (R00287, EC 3.6.1.9). Catalysed by ectonucleotide pyrophosphatase/phosphodiesterase family member 1/3: enpp1, 107685780, 107701883.
* Sucrose <=> D-Glucose + D-Fructose. Sucrose + H2O <=> D-Fructose + D-Glucose (R00801, EC 3.2.1.20). Catalysed by maltase-glucoamylase: 107660689, 107687769; lysosomal alpha-glucosidase: gaa (107689991), gaa2 (107692649), 107702495; neutral alpha-glucosidase C: ganc (107664459).
* D-Glucose 1-phosphate <=> alpha-D-Glucose 1,6-bisphosphate. 3-Phospho-D-glyceroyl phosphate + D-Glucose 1-phosphate <=> 3-Phospho-D-glycerate + alpha-D-Glucose 1,6-bisphosphate (R01660, EC 2.7.1.106). Catalysed by glucose-1,6-bisphosphate synthase: 107677044, 107684026.
* alpha,alpha-Trehalose <=> D-Glucose. alpha,alpha-Trehalose + H2O <=> 2 D-Glucose (R00010, EC 3.2.1.28). Catalysed by alpha,alpha-trehalase: treh (107691851).
* Cellobiose <=> D-Glucose. Cellobiose + H2O <=> 2 D-Glucose (R00306, EC 3.2.1.21). Catalysed by beta-glucosidase: gba3.
* Cellodextrin <=> Cellobiose. Cellodextrin + (n-2) H2O <=> (n-2) D-Glucose + Cellobiose (R02887, EC 3.2.1.21). Catalysed by beta-glucosidase: gba3.
* beta-D-Glucoside <=> D-Glucose. beta-D-Glucoside + H2O <=> D-Glucose + ROH (R03527, EC 3.2.1.21). Catalysed by beta-glucosidase: gba3.
* UDP-glucuronate <=> D-Glucuronate. UDP-glucuronate + H2O <=> UDP + D-Glucuronate (R08615, EC 2.4.1.17). Catalysed by glucuronosyltransferase: 107658227, 107658228, 107661440, 107663839, 107667397, 107667542, 107678052, ugt1b1, 107692647, 107692742, 107693409, ugt5d1, 107695074, 107696276, 107702978, 107702979, 107704326, 107704338.
* D-Glucuronolactone <=> D-Glucarate. D-Glucuronolactone + NAD+ + 2 H2O <=> D-Glucarate + NADH + H+ (R02957, EC 1.2.1.3). Catalysed by aldehyde dehydrogenase (NAD+): 107657568, 107658477, 107661754, 107662045, aldh3a2a, 107693504, 107702922, 107704805; aldehyde dehydrogenase family 9 member A1: 107668102, aldh9a1b, 107695268; aldehyde dehydrogenase family 7 member A1: aldh7a1.
* L-Arabitol <=> L-Arabinose. L-Arabitol + NAD+ <=> L-Arabinose + NADH + H+ (R01758, EC 1.1.1.21). Catalysed by aldehyde reductase: 107676933, 107690495.
* L-Arabitol <=> L-Arabinose. L-Arabitol + NADP+ <=> L-Arabinose + NADPH + H+ (R01759, EC 1.1.1.21). Catalysed by aldehyde reductase: 107676933, 107690495.
* (GlcNAc)3 (Man)3 (Asn)1 <=> (GlcNAc)3 (LFuc)1 (Man)3 (Asn)1. GDP-L-fucose + G00014 <=> GDP + G10770 (R09319, EC 2.4.1.68). Catalysed by glycoprotein 6-alpha-L-fucosyltransferase: 107669464, fut8a, 107697788.
* (Gal)1 (GlcNAc)3 (LFuc)1 (Man)3 (Asn)1 <=> (Gal)1 (GlcNAc)2 (LFuc)1 (Man)3 (Asn)1. G13057 + H2O <=> N-Acetyl-D-glucosamine + G13058 (R09323, EC 3.2.1.52). Catalysed by hexosaminidase: 107666907, 107669475, 107670661, 107689998.
* Indole-3-acetaldehyde <=> Indole-3-acetate. Indole-3-acetaldehyde + NAD+ + H2O <=> Indole-3-acetate + NADH + H+ (R02678, EC 1.2.1.3). Catalysed by aldehyde dehydrogenase (NAD+): 107657568, 107658477, 107661754, 107662045, aldh3a2a, 107693504, 107702922, 107704805; aldehyde dehydrogenase family 9 member A1: 107668102, aldh9a1b, 107695268; aldehyde dehydrogenase family 7 member A1: aldh7a1.
* L-Tryptophan <=> Indolepyruvate. L-Tryptophan + H2O + Oxygen <=> Indolepyruvate + Ammonia + Hydrogen peroxide (R00677, EC 1.4.3.2). Catalysed by L-amino-acid oxidase: 107657246, 107670951.
* 3,4-Dihydroxyphenylacetaldehyde <=> 3,4-Dihydroxyphenylacetate. 3,4-Dihydroxyphenylacetaldehyde + NAD+ + H2O <=> 3,4-Dihydroxyphenylacetate + NADH + H+ (R03300, EC 1.2.1.5). Catalysed by aldehyde dehydrogenase (NAD(P)+): aldh3b1.
* 3,4-Dihydroxyphenylacetaldehyde <=> 3,4-Dihydroxyphenylacetate. 3,4-Dihydroxyphenylacetaldehyde + NADP+ + H2O <=> 3,4-Dihydroxyphenylacetate + NADPH + H+ (R03302, EC 1.2.1.5). Catalysed by aldehyde dehydrogenase (NAD(P)+): aldh3b1.
* L-Formylkynurenine <=> Formylanthranilate. L-Formylkynurenine + H2O <=> Formylanthranilate + L-Alanine (R03936, EC 3.7.1.3). Catalysed by kynureninase: kynu.
* Formylanthranilate <=> Anthranilate. Formylanthranilate + H2O <=> Formate + Anthranilate (R00988, EC 3.5.1.9). Catalysed by arylformamidase: afmid.
* Anthranilate <=> L-Kynurenine. L-Kynurenine + H2O <=> Anthranilate + L-Alanine (R00987, EC 3.7.1.3). Catalysed by kynureninase: kynu.

The pathway described above: Metabolic pathways - Sinocyclocheilus anshuiensis
KEGG pathway sanh01100
